tRNA charging in Flagellimonas algicola
Subsystem of Allomuricauda_algicola (AuReMe/HoloInteract), a genome-scale metabolic model of Flagellimonas algicola. It holds 21 reactions and 21 genes.

1. alanine--tRNA ligase
   a tRNAAla + L-alanine + ATP → an L-alanyl-[tRNAAla] + diphosphate + AMP  (cytosol)
   Genes: FGG15_RS16140

2. arginine--tRNA ligase
   a tRNAArg + L-arginine + ATP → an L-arginyl-[tRNAArg] + diphosphate + AMP  (cytosol)
   Genes: FGG15_RS08335

3. asparagine--tRNA ligase
   tRNAAsn + L-asparagine + ATP → an L-asparaginyl-[tRNAAsn] + diphosphate + AMP  (cytosol)
   Genes: FGG15_RS09360

4. aspartate--tRNA ligase
   tRNAasp + L-aspartate + ATP → an L-aspartyl-[tRNAasp] + diphosphate + AMP  (cytosol)
   Genes: FGG15_RS11740

5. cysteine--tRNA ligase
   a tRNACys + L-cysteine + ATP → an L-cysteinyl-[tRNACys] + diphosphate + AMP  (cytosol)
   Genes: FGG15_RS07640

6. glutamate--tRNA ligase
   a tRNAglu + L-glutamate + ATP → an L-glutamyl-[tRNAGlu] + diphosphate + AMP  (cytosol)
   Genes: FGG15_RS12890

7. glutamine-tRNA ligase
   a tRNAGln + L-glutamine + ATP → an L-glutaminyl-[tRNAGln] + diphosphate + AMP  (cytosol)
   Genes: FGG15_RS12905

8. glycine--tRNA ligase
   a tRNAGly + glycine + ATP → a glycyl-[tRNAGly] + diphosphate + AMP  (cytosol)
   Genes: FGG15_RS14230

9. histidine--tRNA ligase
   a tRNAHis + L-histidine + ATP → an L-histidyl-[tRNAHis] + diphosphate + AMP  (cytosol)
   Genes: FGG15_RS04745

10. isoleucine--tRNA ligase
   a tRNAIle + L-isoleucine + ATP → an L-isoleucyl-[tRNAIle] + diphosphate + AMP  (cytosol)
   Genes: FGG15_RS14090

11. leucine--tRNA ligase
   a tRNALeu + L-leucine + ATP → an L-leucyl-[tRNALeu] + diphosphate + AMP  (cytosol)
   Genes: FGG15_RS14755

12. lysine--tRNA ligase
   L-lysine + a tRNALys + ATP → an L-lysyl-[tRNALys] + diphosphate + AMP  (cytosol)
   Genes: FGG15_RS16380

13. methionine--tRNA ligase
   elongator tRNAMet + ATP + L-methionine → an L-methionyl-[elongator tRNAMet] + diphosphate + AMP  (cytosol)
   Genes: FGG15_RS11065

14. phenylalanine--tRNA ligase subunit alpha
   a tRNAPhe + L-phenylalanine + ATP → an L-phenylalanyl-[tRNAPhe] + diphosphate + AMP  (cytosol)
   Genes: (FGG15_RS04280) or (FGG15_RS13775)

15. proline--tRNA ligase
   a tRNAPro + L-proline + ATP → an L-prolyl-[tRNAPro] + diphosphate + AMP  (cytosol)
   Genes: FGG15_RS07610

16. methionine--tRNA ligase
   initiator tRNAMet + L-methionine + ATP → an L-methionyl-[initiator tRNAMet] + diphosphate + AMP  (cytosol)
   Genes: FGG15_RS11065

17. serine--tRNA ligase
   a tRNAser + L-serine + ATP → an L-seryl-[tRNAser] + diphosphate + AMP  (cytosol)
   Genes: FGG15_RS10875

18. threonine--tRNA ligase
   a tRNAThr + L-threonine + ATP → an L-threonyl-[tRNAThr] + diphosphate + AMP  (cytosol)
   Genes: FGG15_RS18580

19. tryptophan--tRNA ligase
   L-tryptophan + a tRNATrp + ATP → AMP + diphosphate + an L-tryptophanyl-[tRNATrp]  (cytosol)
   Genes: FGG15_RS12505

20. tyrosine--tRNA ligase
   a tRNATyr + L-tyrosine + ATP → an L-tyrosyl-[tRNATyr] + diphosphate + AMP  (cytosol)
   Genes: FGG15_RS14840

21. valine--tRNA ligase
   a tRNAVal + L-valine + ATP → an L-valyl-[tRNAVal] + diphosphate + AMP  (cytosol)
   Genes: FGG15_RS19450